1382925.3 (emmamglass/reconstructor): Thiamine metabolism
Organism: Helicobacter pylori oki673
10 reactions and 9 genes.
The model file names no subsystems; reactions are grouped by the subsystem or pathway that their identifiers have in BiGG, VMH, KEGG or MetaCyc, so a group may be only a fragment of its pathway.
Gene identifiers with a prefix, such as hpye:HPOKI154_04320, appear to be sequence matches in KEGG and can belong to other species.

- Toxopyrimidine + ATP <-> ADP + H+ + 4-Amino-5-phosphomethyl-2-methylpyrimidine in the cytosol. Hydroxymethylpyrimidine Kinase (Phosphorylating) (EC 2.7.1.49), encoded by hpye:HPOKI154_04320.
- 4-Amino-5-phosphomethyl-2-methylpyrimidine + ATP <-> ADP + 4-Amino-2-methyl-5-diphosphomethylpyrimidine in the cytosol. Hydroxymethylpyrimidine Phosphokinase (EC 2.7.4.7), encoded by hpye:HPOKI154_04320.
- 4-Methyl-5--2-phosphoethyl-thiazole + 4-Amino-2-methyl-5-diphosphomethylpyrimidine + H+ <-> Thiamine phosphate + PPi in the cytosol. Tmp-Ppase (EC 2.5.1.3), encoded by hpz:HPKB_0502 or hpyh:HPOKI828_04300.
- ATP + Thiamine phosphate -> ADP + TPP in the cytosol. ATP:thiamin-phosphate phosphotransferase (EC 2.7.4.16), encoded by vpr:Vpar_1042.
- Thiamin + ATP <-> TPP + AMP + H+ in the cytosol. Thiamine Pyrophosphokinase (EC 2.7.6.2), encoded by hpye:HPOKI154_06530.
- H2O + TPP <-> Phosphate + H+ + Thiamine phosphate in the cytosol. Thiamin Diphosphate Phosphohydrolase (EC 3.6.1.15), encoded by psuu:Psuf_007680.
- H2O + Thiamine phosphate -> Phosphate + H+ + Thiamin in the cytosol. Rxnqt-4191.D (EC 3.1.3.-, 3.1.3.100, 3.1.3.2), encoded by psuu:Psuf_007680.
- 4-Methyl-5--2-hydroxyethyl-thiazole + ATP <-> ADP + H+ + 4-Methyl-5--2-phosphoethyl-thiazole in the cytosol. Hydroxyethylthiazole Kinase (EC 2.7.1.50), encoded by hpye:HPOKI154_04325.
- Pyruvate + H+ + Glyceraldehyde3-phosphate -> CO2 + 1-deoxy-D-xylulose5-phosphate in the cytosol. 1-Deoxy-D-Xylulose-5-Phosphate Synthase (EC 2.2.1.7), encoded by hpyg:HPOKI673_01855.
- Toxopyrimidine + 4-Methyl-5--2-hydroxyethyl-thiazole -> H2O + Thiamin in the cytosol. Thiamin Hydrolase (EC 3.5.99.2), encoded by hpyg:HPOKI673_06495.